One subsystem of Path2Models BMID000000141394, a genome-scale metabolic model of Yersinia pestis CO92: 4 reactions and 4 genes.
The model assigns no subsystems; reactions are grouped by the KEGG pathway of their KEGG reaction, so a group may be only a fragment of its pathway. Arrows are two-way because the pipeline did not curate directions.

1. 3,4-Dihydroxy-L-phenylalanine carboxy-lyase, EC 4.1.1.25, 4.1.1.28
   H(+) + L-dopa zwitterion <=> CO(2) + dopamine  (intracellular)
   Genes: YPO_RS06975 [YPO1193]
   KEGG R02080

2. L-tyrosine carboxy-lyase (tyramine-forming), EC 4.1.1.25, 4.1.1.28
   H(+) + L-tyrosine zwitterion <=> CO(2) + tyramine  (intracellular)
   Genes: YPO_RS06975 [YPO1193]
   KEGG R00736

3. L-tyrosine:2-oxoglutarate aminotransferase, EC 2.6.1.1, 2.6.1.5, 2.6.1.57, 2.6.1.9
   2-oxoglutarate + L-tyrosine zwitterion <=> 3-(4-hydroxyphenyl)pyruvate + L-glutamate  (intracellular)
   Genes: YPO_RS08045 [YPO1410] or hisC [YPO1547] or YPO_RS02620 [YPO0322]
   KEGG R00734

4. L-Tyrosine:oxygen oxidoreductase (deaminating), EC 1.4.3.2
   H(+) + H2O + dioxygen + L-tyrosine zwitterion <=> H(+) + NH4(+) + 3-(4-hydroxyphenyl)pyruvate + hydrogen peroxide  (intracellular)
   Genes: YPO_RS02620 [YPO0322] or YPO_RS08045 [YPO1410] or hisC [YPO1547]
   KEGG R00729

Subsystem: Isoquinoline alkaloid biosynthesis